Organism: Rattus norvegicus

## Reactions catalysed
PE-NMe(20:2(11Z,14Z)/22:4(7Z,10Z,13Z,16Z)) + S-Adenosylmethionine => PE-NMe2(20:2(11Z,14Z)/22:4(7Z,10Z,13Z,16Z)) + S-Adenosylhomocysteine
S-Adenosylmethionine + PE-NMe2(20:2(11Z,14Z)/22:4(7Z,10Z,13Z,16Z)) => S-Adenosylhomocysteine + PC(20:2(11Z,14Z)/22:4(7Z,10Z,13Z,16Z))
S-Adenosylmethionine + PE(20:2(11Z,14Z)/22:5(4Z,7Z,10Z,13Z,16Z)) => S-Adenosylhomocysteine + PE-NMe(20:2(11Z,14Z)/22:5(4Z,7Z,10Z,13Z,16Z))
PE-NMe(20:2(11Z,14Z)/22:5(4Z,7Z,10Z,13Z,16Z)) + S-Adenosylmethionine => PE-NMe2(20:2(11Z,14Z)/22:5(4Z,7Z,10Z,13Z,16Z)) + S-Adenosylhomocysteine
S-Adenosylmethionine + PE-NMe2(20:2(11Z,14Z)/22:5(4Z,7Z,10Z,13Z,16Z)) => S-Adenosylhomocysteine + PC(20:2(11Z,14Z)/22:5(4Z,7Z,10Z,13Z,16Z))
S-Adenosylmethionine + PE(20:2(11Z,14Z)/22:5(7Z,10Z,13Z,16Z,19Z)) => S-Adenosylhomocysteine + PE-NMe(20:2(11Z,14Z)/22:5(7Z,10Z,13Z,16Z,19Z))
PE-NMe(20:2(11Z,14Z)/22:5(7Z,10Z,13Z,16Z,19Z)) + S-Adenosylmethionine => PE-NMe2(20:2(11Z,14Z)/22:5(7Z,10Z,13Z,16Z,19Z)) + S-Adenosylhomocysteine
S-Adenosylmethionine + PE-NMe2(20:2(11Z,14Z)/22:5(7Z,10Z,13Z,16Z,19Z)) => S-Adenosylhomocysteine + PC(20:2(11Z,14Z)/22:5(7Z,10Z,13Z,16Z,19Z))
S-Adenosylmethionine + PE(20:2(11Z,14Z)/22:6(4Z,7Z,10Z,13Z,16Z,19Z)) => S-Adenosylhomocysteine + PE-NMe(20:2(11Z,14Z)/22:6(4Z,7Z,10Z,13Z,16Z,19Z))
PE-NMe(20:2(11Z,14Z)/22:6(4Z,7Z,10Z,13Z,16Z,19Z)) + S-Adenosylmethionine => PE-NMe2(20:2(11Z,14Z)/22:6(4Z,7Z,10Z,13Z,16Z,19Z)) + S-Adenosylhomocysteine
S-Adenosylmethionine + PE-NMe2(20:2(11Z,14Z)/22:6(4Z,7Z,10Z,13Z,16Z,19Z)) => S-Adenosylhomocysteine + PC(20:2(11Z,14Z)/22:6(4Z,7Z,10Z,13Z,16Z,19Z))
S-Adenosylmethionine + PE(20:2(11Z,14Z)/24:0) => S-Adenosylhomocysteine + PE-NMe(20:2(11Z,14Z)/24:0)
PE-NMe(20:2(11Z,14Z)/24:0) + S-Adenosylmethionine => PE-NMe2(20:2(11Z,14Z)/24:0) + S-Adenosylhomocysteine
S-Adenosylmethionine + PE-NMe2(20:2(11Z,14Z)/24:0) => S-Adenosylhomocysteine + PC(20:2(11Z,14Z)/24:0)
S-Adenosylmethionine + PE(20:2(11Z,14Z)/24:1(15Z)) => S-Adenosylhomocysteine + PE-NMe(20:2(11Z,14Z)/24:1(15Z))
PE-NMe(20:2(11Z,14Z)/24:1(15Z)) + S-Adenosylmethionine => PE-NMe2(20:2(11Z,14Z)/24:1(15Z)) + S-Adenosylhomocysteine
S-Adenosylmethionine + PE-NMe2(20:2(11Z,14Z)/24:1(15Z)) => S-Adenosylhomocysteine + PC(20:2(11Z,14Z)/24:1(15Z))
S-Adenosylmethionine + PE(20:3(5Z,8Z,11Z)/20:3(5Z,8Z,11Z)) => S-Adenosylhomocysteine + PE-NMe(20:3(5Z,8Z,11Z)/20:3(5Z,8Z,11Z))
PE-NMe(20:3(5Z,8Z,11Z)/20:3(5Z,8Z,11Z)) + S-Adenosylmethionine => PE-NMe2(20:3(5Z,8Z,11Z)/20:3(5Z,8Z,11Z)) + S-Adenosylhomocysteine
S-Adenosylmethionine + PE-NMe2(20:3(5Z,8Z,11Z)/20:3(5Z,8Z,11Z)) => S-Adenosylhomocysteine + PC(20:3(5Z,8Z,11Z)/20:3(5Z,8Z,11Z))
S-Adenosylmethionine + PE(20:3(5Z,8Z,11Z)/20:3(8Z,11Z,14Z)) => S-Adenosylhomocysteine + PE-NMe(20:3(5Z,8Z,11Z)/20:3(8Z,11Z,14Z))
PE-NMe(20:3(5Z,8Z,11Z)/20:3(8Z,11Z,14Z)) + S-Adenosylmethionine => PE-NMe2(20:3(5Z,8Z,11Z)/20:3(8Z,11Z,14Z)) + S-Adenosylhomocysteine
S-Adenosylmethionine + PE-NMe2(20:3(5Z,8Z,11Z)/20:3(8Z,11Z,14Z)) => S-Adenosylhomocysteine + PC(20:3(5Z,8Z,11Z)/20:3(8Z,11Z,14Z))
S-Adenosylmethionine + PE(20:3(5Z,8Z,11Z)/20:4(5Z,8Z,11Z,14Z)) => S-Adenosylhomocysteine + PE-NMe(20:3(5Z,8Z,11Z)/20:4(5Z,8Z,11Z,14Z))
PE-NMe(20:3(5Z,8Z,11Z)/20:4(5Z,8Z,11Z,14Z)) + S-Adenosylmethionine => PE-NMe2(20:3(5Z,8Z,11Z)/20:4(5Z,8Z,11Z,14Z)) + S-Adenosylhomocysteine
S-Adenosylmethionine + PE-NMe2(20:3(5Z,8Z,11Z)/20:4(5Z,8Z,11Z,14Z)) => S-Adenosylhomocysteine + PC(20:3(5Z,8Z,11Z)/20:4(5Z,8Z,11Z,14Z))
S-Adenosylmethionine + PE(20:3(5Z,8Z,11Z)/20:4(8Z,11Z,14Z,17Z)) => S-Adenosylhomocysteine + PE-NMe(20:3(5Z,8Z,11Z)/20:4(8Z,11Z,14Z,17Z))
PE-NMe(20:3(5Z,8Z,11Z)/20:4(8Z,11Z,14Z,17Z)) + S-Adenosylmethionine => PE-NMe2(20:3(5Z,8Z,11Z)/20:4(8Z,11Z,14Z,17Z)) + S-Adenosylhomocysteine
S-Adenosylmethionine + PE-NMe2(20:3(5Z,8Z,11Z)/20:4(8Z,11Z,14Z,17Z)) => S-Adenosylhomocysteine + PC(20:3(5Z,8Z,11Z)/20:4(8Z,11Z,14Z,17Z))
S-Adenosylmethionine + PE(20:3(5Z,8Z,11Z)/20:5(5Z,8Z,11Z,14Z,17Z)) => S-Adenosylhomocysteine + PE-NMe(20:3(5Z,8Z,11Z)/20:5(5Z,8Z,11Z,14Z,17Z))
PE-NMe(20:3(5Z,8Z,11Z)/20:5(5Z,8Z,11Z,14Z,17Z)) + S-Adenosylmethionine => PE-NMe2(20:3(5Z,8Z,11Z)/20:5(5Z,8Z,11Z,14Z,17Z)) + S-Adenosylhomocysteine
S-Adenosylmethionine + PE-NMe2(20:3(5Z,8Z,11Z)/20:5(5Z,8Z,11Z,14Z,17Z)) => S-Adenosylhomocysteine + PC(20:3(5Z,8Z,11Z)/20:5(5Z,8Z,11Z,14Z,17Z))
S-Adenosylmethionine + PE(20:3(5Z,8Z,11Z)/22:0) => S-Adenosylhomocysteine + PE-NMe(20:3(5Z,8Z,11Z)/22:0)
PE-NMe(20:3(5Z,8Z,11Z)/22:0) + S-Adenosylmethionine => PE-NMe2(20:3(5Z,8Z,11Z)/22:0) + S-Adenosylhomocysteine
S-Adenosylmethionine + PE-NMe2(20:3(5Z,8Z,11Z)/22:0) => S-Adenosylhomocysteine + PC(20:3(5Z,8Z,11Z)/22:0)
S-Adenosylmethionine + PE(20:3(5Z,8Z,11Z)/22:1(13Z)) => S-Adenosylhomocysteine + PE-NMe(20:3(5Z,8Z,11Z)/22:1(13Z))
PE-NMe(20:3(5Z,8Z,11Z)/22:1(13Z)) + S-Adenosylmethionine => PE-NMe2(20:3(5Z,8Z,11Z)/22:1(13Z)) + S-Adenosylhomocysteine
S-Adenosylmethionine + PE-NMe2(20:3(5Z,8Z,11Z)/22:1(13Z)) => S-Adenosylhomocysteine + PC(20:3(5Z,8Z,11Z)/22:1(13Z))
S-Adenosylmethionine + PE(20:3(5Z,8Z,11Z)/22:2(13Z,16Z)) => S-Adenosylhomocysteine + PE-NMe(20:3(5Z,8Z,11Z)/22:2(13Z,16Z))
PE-NMe(20:3(5Z,8Z,11Z)/22:2(13Z,16Z)) + S-Adenosylmethionine => PE-NMe2(20:3(5Z,8Z,11Z)/22:2(13Z,16Z)) + S-Adenosylhomocysteine
S-Adenosylmethionine + PE-NMe2(20:3(5Z,8Z,11Z)/22:2(13Z,16Z)) => S-Adenosylhomocysteine + PC(20:3(5Z,8Z,11Z)/22:2(13Z,16Z))
S-Adenosylmethionine + PE(20:3(5Z,8Z,11Z)/22:4(7Z,10Z,13Z,16Z)) => S-Adenosylhomocysteine + PE-NMe(20:3(5Z,8Z,11Z)/22:4(7Z,10Z,13Z,16Z))
PE-NMe(20:3(5Z,8Z,11Z)/22:4(7Z,10Z,13Z,16Z)) + S-Adenosylmethionine => PE-NMe2(20:3(5Z,8Z,11Z)/22:4(7Z,10Z,13Z,16Z)) + S-Adenosylhomocysteine
S-Adenosylmethionine + PE-NMe2(20:3(5Z,8Z,11Z)/22:4(7Z,10Z,13Z,16Z)) => S-Adenosylhomocysteine + PC(20:3(5Z,8Z,11Z)/22:4(7Z,10Z,13Z,16Z))
S-Adenosylmethionine + PE(20:3(5Z,8Z,11Z)/22:5(4Z,7Z,10Z,13Z,16Z)) => S-Adenosylhomocysteine + PE-NMe(20:3(5Z,8Z,11Z)/22:5(4Z,7Z,10Z,13Z,16Z))
PE-NMe(20:3(5Z,8Z,11Z)/22:5(4Z,7Z,10Z,13Z,16Z)) + S-Adenosylmethionine => PE-NMe2(20:3(5Z,8Z,11Z)/22:5(4Z,7Z,10Z,13Z,16Z)) + S-Adenosylhomocysteine
S-Adenosylmethionine + PE-NMe2(20:3(5Z,8Z,11Z)/22:5(4Z,7Z,10Z,13Z,16Z)) => S-Adenosylhomocysteine + PC(20:3(5Z,8Z,11Z)/22:5(4Z,7Z,10Z,13Z,16Z))
S-Adenosylmethionine + PE(20:3(5Z,8Z,11Z)/22:5(7Z,10Z,13Z,16Z,19Z)) => S-Adenosylhomocysteine + PE-NMe(20:3(5Z,8Z,11Z)/22:5(7Z,10Z,13Z,16Z,19Z))
PE-NMe(20:3(5Z,8Z,11Z)/22:5(7Z,10Z,13Z,16Z,19Z)) + S-Adenosylmethionine => PE-NMe2(20:3(5Z,8Z,11Z)/22:5(7Z,10Z,13Z,16Z,19Z)) + S-Adenosylhomocysteine
S-Adenosylmethionine + PE-NMe2(20:3(5Z,8Z,11Z)/22:5(7Z,10Z,13Z,16Z,19Z)) => S-Adenosylhomocysteine + PC(20:3(5Z,8Z,11Z)/22:5(7Z,10Z,13Z,16Z,19Z))
S-Adenosylmethionine + PE(20:3(5Z,8Z,11Z)/22:6(4Z,7Z,10Z,13Z,16Z,19Z)) => S-Adenosylhomocysteine + PE-NMe(20:3(5Z,8Z,11Z)/22:6(4Z,7Z,10Z,13Z,16Z,19Z))
PE-NMe(20:3(5Z,8Z,11Z)/22:6(4Z,7Z,10Z,13Z,16Z,19Z)) + S-Adenosylmethionine => PE-NMe2(20:3(5Z,8Z,11Z)/22:6(4Z,7Z,10Z,13Z,16Z,19Z)) + S-Adenosylhomocysteine
S-Adenosylmethionine + PE-NMe2(20:3(5Z,8Z,11Z)/22:6(4Z,7Z,10Z,13Z,16Z,19Z)) => S-Adenosylhomocysteine + PC(20:3(5Z,8Z,11Z)/22:6(4Z,7Z,10Z,13Z,16Z,19Z))
S-Adenosylmethionine + PE(20:3(5Z,8Z,11Z)/24:0) => S-Adenosylhomocysteine + PE-NMe(20:3(5Z,8Z,11Z)/24:0)
PE-NMe(20:3(5Z,8Z,11Z)/24:0) + S-Adenosylmethionine => PE-NMe2(20:3(5Z,8Z,11Z)/24:0) + S-Adenosylhomocysteine
S-Adenosylmethionine + PE-NMe2(20:3(5Z,8Z,11Z)/24:0) => S-Adenosylhomocysteine + PC(20:3(5Z,8Z,11Z)/24:0)
S-Adenosylmethionine + PE(20:3(5Z,8Z,11Z)/24:1(15Z)) => S-Adenosylhomocysteine + PE-NMe(20:3(5Z,8Z,11Z)/24:1(15Z))
PE-NMe(20:3(5Z,8Z,11Z)/24:1(15Z)) + S-Adenosylmethionine => PE-NMe2(20:3(5Z,8Z,11Z)/24:1(15Z)) + S-Adenosylhomocysteine
S-Adenosylmethionine + PE-NMe2(20:3(5Z,8Z,11Z)/24:1(15Z)) => S-Adenosylhomocysteine + PC(20:3(5Z,8Z,11Z)/24:1(15Z))
S-Adenosylmethionine + PE(20:3(8Z,11Z,14Z)/20:3(8Z,11Z,14Z)) => S-Adenosylhomocysteine + PE-NMe(20:3(8Z,11Z,14Z)/20:3(8Z,11Z,14Z))
PE-NMe(20:3(8Z,11Z,14Z)/20:3(8Z,11Z,14Z)) + S-Adenosylmethionine => PE-NMe2(20:3(8Z,11Z,14Z)/20:3(8Z,11Z,14Z)) + S-Adenosylhomocysteine
S-Adenosylmethionine + PE-NMe2(20:3(8Z,11Z,14Z)/20:3(8Z,11Z,14Z)) => S-Adenosylhomocysteine + PC(20:3(8Z,11Z,14Z)/20:3(8Z,11Z,14Z))
S-Adenosylmethionine + PE(20:3(8Z,11Z,14Z)/20:4(5Z,8Z,11Z,14Z)) => S-Adenosylhomocysteine + PE-NMe(20:3(8Z,11Z,14Z)/20:4(5Z,8Z,11Z,14Z))
PE-NMe(20:3(8Z,11Z,14Z)/20:4(5Z,8Z,11Z,14Z)) + S-Adenosylmethionine => PE-NMe2(20:3(8Z,11Z,14Z)/20:4(5Z,8Z,11Z,14Z)) + S-Adenosylhomocysteine
S-Adenosylmethionine + PE-NMe2(20:3(8Z,11Z,14Z)/20:4(5Z,8Z,11Z,14Z)) => S-Adenosylhomocysteine + PC(20:3(8Z,11Z,14Z)/20:4(5Z,8Z,11Z,14Z))
S-Adenosylmethionine + PE(20:3(8Z,11Z,14Z)/20:4(8Z,11Z,14Z,17Z)) => S-Adenosylhomocysteine + PE-NMe(20:3(8Z,11Z,14Z)/20:4(8Z,11Z,14Z,17Z))
PE-NMe(20:3(8Z,11Z,14Z)/20:4(8Z,11Z,14Z,17Z)) + S-Adenosylmethionine => PE-NMe2(20:3(8Z,11Z,14Z)/20:4(8Z,11Z,14Z,17Z)) + S-Adenosylhomocysteine
S-Adenosylmethionine + PE-NMe2(20:3(8Z,11Z,14Z)/20:4(8Z,11Z,14Z,17Z)) => S-Adenosylhomocysteine + PC(20:3(8Z,11Z,14Z)/20:4(8Z,11Z,14Z,17Z))
S-Adenosylmethionine + PE(20:3(8Z,11Z,14Z)/20:5(5Z,8Z,11Z,14Z,17Z)) => S-Adenosylhomocysteine + PE-NMe(20:3(8Z,11Z,14Z)/20:5(5Z,8Z,11Z,14Z,17Z))
PE-NMe(20:3(8Z,11Z,14Z)/20:5(5Z,8Z,11Z,14Z,17Z)) + S-Adenosylmethionine => PE-NMe2(20:3(8Z,11Z,14Z)/20:5(5Z,8Z,11Z,14Z,17Z)) + S-Adenosylhomocysteine
S-Adenosylmethionine + PE-NMe2(20:3(8Z,11Z,14Z)/20:5(5Z,8Z,11Z,14Z,17Z)) => S-Adenosylhomocysteine + PC(20:3(8Z,11Z,14Z)/20:5(5Z,8Z,11Z,14Z,17Z))
S-Adenosylmethionine + PE(20:3(8Z,11Z,14Z)/22:0) => S-Adenosylhomocysteine + PE-NMe(20:3(8Z,11Z,14Z)/22:0)
PE-NMe(20:3(8Z,11Z,14Z)/22:0) + S-Adenosylmethionine => PE-NMe2(20:3(8Z,11Z,14Z)/22:0) + S-Adenosylhomocysteine
S-Adenosylmethionine + PE-NMe2(20:3(8Z,11Z,14Z)/22:0) => S-Adenosylhomocysteine + PC(20:3(8Z,11Z,14Z)/22:0)
S-Adenosylmethionine + PE(20:3(8Z,11Z,14Z)/22:1(13Z)) => S-Adenosylhomocysteine + PE-NMe(20:3(8Z,11Z,14Z)/22:1(13Z))
PE-NMe(20:3(8Z,11Z,14Z)/22:1(13Z)) + S-Adenosylmethionine => PE-NMe2(20:3(8Z,11Z,14Z)/22:1(13Z)) + S-Adenosylhomocysteine
S-Adenosylmethionine + PE-NMe2(20:3(8Z,11Z,14Z)/22:1(13Z)) => S-Adenosylhomocysteine + PC(20:3(8Z,11Z,14Z)/22:1(13Z))
S-Adenosylmethionine + PE(20:3(8Z,11Z,14Z)/22:2(13Z,16Z)) => S-Adenosylhomocysteine + PE-NMe(20:3(8Z,11Z,14Z)/22:2(13Z,16Z))
PE-NMe(20:3(8Z,11Z,14Z)/22:2(13Z,16Z)) + S-Adenosylmethionine => PE-NMe2(20:3(8Z,11Z,14Z)/22:2(13Z,16Z)) + S-Adenosylhomocysteine
S-Adenosylmethionine + PE-NMe2(20:3(8Z,11Z,14Z)/22:2(13Z,16Z)) => S-Adenosylhomocysteine + PC(20:3(8Z,11Z,14Z)/22:2(13Z,16Z))
S-Adenosylmethionine + PE(20:3(8Z,11Z,14Z)/22:4(7Z,10Z,13Z,16Z)) => S-Adenosylhomocysteine + PE-NMe(20:3(8Z,11Z,14Z)/22:4(7Z,10Z,13Z,16Z))
PE-NMe(20:3(8Z,11Z,14Z)/22:4(7Z,10Z,13Z,16Z)) + S-Adenosylmethionine => PE-NMe2(20:3(8Z,11Z,14Z)/22:4(7Z,10Z,13Z,16Z)) + S-Adenosylhomocysteine
S-Adenosylmethionine + PE-NMe2(20:3(8Z,11Z,14Z)/22:4(7Z,10Z,13Z,16Z)) => S-Adenosylhomocysteine + PC(20:3(8Z,11Z,14Z)/22:4(7Z,10Z,13Z,16Z))
S-Adenosylmethionine + PE(20:3(8Z,11Z,14Z)/22:5(4Z,7Z,10Z,13Z,16Z)) => S-Adenosylhomocysteine + PE-NMe(20:3(8Z,11Z,14Z)/22:5(4Z,7Z,10Z,13Z,16Z))
PE-NMe(20:3(8Z,11Z,14Z)/22:5(4Z,7Z,10Z,13Z,16Z)) + S-Adenosylmethionine => PE-NMe2(20:3(8Z,11Z,14Z)/22:5(4Z,7Z,10Z,13Z,16Z)) + S-Adenosylhomocysteine
S-Adenosylmethionine + PE-NMe2(20:3(8Z,11Z,14Z)/22:5(4Z,7Z,10Z,13Z,16Z)) => S-Adenosylhomocysteine + PC(20:3(8Z,11Z,14Z)/22:5(4Z,7Z,10Z,13Z,16Z))
S-Adenosylmethionine + PE(20:3(8Z,11Z,14Z)/22:5(7Z,10Z,13Z,16Z,19Z)) => S-Adenosylhomocysteine + PE-NMe(20:3(8Z,11Z,14Z)/22:5(7Z,10Z,13Z,16Z,19Z))
PE-NMe(20:3(8Z,11Z,14Z)/22:5(7Z,10Z,13Z,16Z,19Z)) + S-Adenosylmethionine => PE-NMe2(20:3(8Z,11Z,14Z)/22:5(7Z,10Z,13Z,16Z,19Z)) + S-Adenosylhomocysteine
S-Adenosylmethionine + PE-NMe2(20:3(8Z,11Z,14Z)/22:5(7Z,10Z,13Z,16Z,19Z)) => S-Adenosylhomocysteine + PC(20:3(8Z,11Z,14Z)/22:5(7Z,10Z,13Z,16Z,19Z))
S-Adenosylmethionine + PE(20:3(8Z,11Z,14Z)/22:6(4Z,7Z,10Z,13Z,16Z,19Z)) => S-Adenosylhomocysteine + PE-NMe(20:3(8Z,11Z,14Z)/22:6(4Z,7Z,10Z,13Z,16Z,19Z))
PE-NMe(20:3(8Z,11Z,14Z)/22:6(4Z,7Z,10Z,13Z,16Z,19Z)) + S-Adenosylmethionine => PE-NMe2(20:3(8Z,11Z,14Z)/22:6(4Z,7Z,10Z,13Z,16Z,19Z)) + S-Adenosylhomocysteine
S-Adenosylmethionine + PE-NMe2(20:3(8Z,11Z,14Z)/22:6(4Z,7Z,10Z,13Z,16Z,19Z)) => S-Adenosylhomocysteine + PC(20:3(8Z,11Z,14Z)/22:6(4Z,7Z,10Z,13Z,16Z,19Z))
S-Adenosylmethionine + PE(20:3(8Z,11Z,14Z)/24:0) => S-Adenosylhomocysteine + PE-NMe(20:3(8Z,11Z,14Z)/24:0)
PE-NMe(20:3(8Z,11Z,14Z)/24:0) + S-Adenosylmethionine => PE-NMe2(20:3(8Z,11Z,14Z)/24:0) + S-Adenosylhomocysteine
S-Adenosylmethionine + PE-NMe2(20:3(8Z,11Z,14Z)/24:0) => S-Adenosylhomocysteine + PC(20:3(8Z,11Z,14Z)/24:0)
S-Adenosylmethionine + PE(20:3(8Z,11Z,14Z)/24:1(15Z)) => S-Adenosylhomocysteine + PE-NMe(20:3(8Z,11Z,14Z)/24:1(15Z))
PE-NMe(20:3(8Z,11Z,14Z)/24:1(15Z)) + S-Adenosylmethionine => PE-NMe2(20:3(8Z,11Z,14Z)/24:1(15Z)) + S-Adenosylhomocysteine
S-Adenosylmethionine + PE-NMe2(20:3(8Z,11Z,14Z)/24:1(15Z)) => S-Adenosylhomocysteine + PC(20:3(8Z,11Z,14Z)/24:1(15Z))
S-Adenosylmethionine + PE(20:4(5Z,8Z,11Z,14Z)/20:4(5Z,8Z,11Z,14Z)) => S-Adenosylhomocysteine + PE-NMe(20:4(5Z,8Z,11Z,14Z)/20:4(5Z,8Z,11Z,14Z))
PE-NMe(20:4(5Z,8Z,11Z,14Z)/20:4(5Z,8Z,11Z,14Z)) + S-Adenosylmethionine => PE-NMe2(20:4(5Z,8Z,11Z,14Z)/20:4(5Z,8Z,11Z,14Z)) + S-Adenosylhomocysteine
S-Adenosylmethionine + PE-NMe2(20:4(5Z,8Z,11Z,14Z)/20:4(5Z,8Z,11Z,14Z)) => S-Adenosylhomocysteine + PC(20:4(5Z,8Z,11Z,14Z)/20:4(5Z,8Z,11Z,14Z))
S-Adenosylmethionine + PE(20:4(5Z,8Z,11Z,14Z)/20:4(8Z,11Z,14Z,17Z)) => S-Adenosylhomocysteine + PE-NMe(20:4(5Z,8Z,11Z,14Z)/20:4(8Z,11Z,14Z,17Z))
PE-NMe(20:4(5Z,8Z,11Z,14Z)/20:4(8Z,11Z,14Z,17Z)) + S-Adenosylmethionine => PE-NMe2(20:4(5Z,8Z,11Z,14Z)/20:4(8Z,11Z,14Z,17Z)) + S-Adenosylhomocysteine
S-Adenosylmethionine + PE-NMe2(20:4(5Z,8Z,11Z,14Z)/20:4(8Z,11Z,14Z,17Z)) => S-Adenosylhomocysteine + PC(20:4(5Z,8Z,11Z,14Z)/20:4(8Z,11Z,14Z,17Z))
S-Adenosylmethionine + PE(20:4(5Z,8Z,11Z,14Z)/20:5(5Z,8Z,11Z,14Z,17Z)) => S-Adenosylhomocysteine + PE-NMe(20:4(5Z,8Z,11Z,14Z)/20:5(5Z,8Z,11Z,14Z,17Z))
PE-NMe(20:4(5Z,8Z,11Z,14Z)/20:5(5Z,8Z,11Z,14Z,17Z)) + S-Adenosylmethionine => PE-NMe2(20:4(5Z,8Z,11Z,14Z)/20:5(5Z,8Z,11Z,14Z,17Z)) + S-Adenosylhomocysteine
S-Adenosylmethionine + PE-NMe2(20:4(5Z,8Z,11Z,14Z)/20:5(5Z,8Z,11Z,14Z,17Z)) => S-Adenosylhomocysteine + PC(20:4(5Z,8Z,11Z,14Z)/20:5(5Z,8Z,11Z,14Z,17Z))
S-Adenosylmethionine + PE(20:4(5Z,8Z,11Z,14Z)/22:0) => S-Adenosylhomocysteine + PE-NMe(20:4(5Z,8Z,11Z,14Z)/22:0)
PE-NMe(20:4(5Z,8Z,11Z,14Z)/22:0) + S-Adenosylmethionine => PE-NMe2(20:4(5Z,8Z,11Z,14Z)/22:0) + S-Adenosylhomocysteine
S-Adenosylmethionine + PE-NMe2(20:4(5Z,8Z,11Z,14Z)/22:0) => S-Adenosylhomocysteine + PC(20:4(5Z,8Z,11Z,14Z)/22:0)
S-Adenosylmethionine + PE(20:4(5Z,8Z,11Z,14Z)/22:1(13Z)) => S-Adenosylhomocysteine + PE-NMe(20:4(5Z,8Z,11Z,14Z)/22:1(13Z))
PE-NMe(20:4(5Z,8Z,11Z,14Z)/22:1(13Z)) + S-Adenosylmethionine => PE-NMe2(20:4(5Z,8Z,11Z,14Z)/22:1(13Z)) + S-Adenosylhomocysteine
S-Adenosylmethionine + PE-NMe2(20:4(5Z,8Z,11Z,14Z)/22:1(13Z)) => S-Adenosylhomocysteine + PC(20:4(5Z,8Z,11Z,14Z)/22:1(13Z))
S-Adenosylmethionine + PE(20:4(5Z,8Z,11Z,14Z)/22:2(13Z,16Z)) => S-Adenosylhomocysteine + PE-NMe(20:4(5Z,8Z,11Z,14Z)/22:2(13Z,16Z))
PE-NMe(20:4(5Z,8Z,11Z,14Z)/22:2(13Z,16Z)) + S-Adenosylmethionine => PE-NMe2(20:4(5Z,8Z,11Z,14Z)/22:2(13Z,16Z)) + S-Adenosylhomocysteine
S-Adenosylmethionine + PE-NMe2(20:4(5Z,8Z,11Z,14Z)/22:2(13Z,16Z)) => S-Adenosylhomocysteine + PC(20:4(5Z,8Z,11Z,14Z)/22:2(13Z,16Z))
S-Adenosylmethionine + PE(20:4(5Z,8Z,11Z,14Z)/22:4(7Z,10Z,13Z,16Z)) => S-Adenosylhomocysteine + PE-NMe(20:4(5Z,8Z,11Z,14Z)/22:4(7Z,10Z,13Z,16Z))
PE-NMe(20:4(5Z,8Z,11Z,14Z)/22:4(7Z,10Z,13Z,16Z)) + S-Adenosylmethionine => PE-NMe2(20:4(5Z,8Z,11Z,14Z)/22:4(7Z,10Z,13Z,16Z)) + S-Adenosylhomocysteine
S-Adenosylmethionine + PE-NMe2(20:4(5Z,8Z,11Z,14Z)/22:4(7Z,10Z,13Z,16Z)) => S-Adenosylhomocysteine + PC(20:4(5Z,8Z,11Z,14Z)/22:4(7Z,10Z,13Z,16Z))
S-Adenosylmethionine + PE(20:4(5Z,8Z,11Z,14Z)/22:5(4Z,7Z,10Z,13Z,16Z)) => S-Adenosylhomocysteine + PE-NMe(20:4(5Z,8Z,11Z,14Z)/22:5(4Z,7Z,10Z,13Z,16Z))
PE-NMe(20:4(5Z,8Z,11Z,14Z)/22:5(4Z,7Z,10Z,13Z,16Z)) + S-Adenosylmethionine => PE-NMe2(20:4(5Z,8Z,11Z,14Z)/22:5(4Z,7Z,10Z,13Z,16Z)) + S-Adenosylhomocysteine
S-Adenosylmethionine + PE-NMe2(20:4(5Z,8Z,11Z,14Z)/22:5(4Z,7Z,10Z,13Z,16Z)) => S-Adenosylhomocysteine + PC(20:4(5Z,8Z,11Z,14Z)/22:5(4Z,7Z,10Z,13Z,16Z))
S-Adenosylmethionine + PE(20:4(5Z,8Z,11Z,14Z)/22:5(7Z,10Z,13Z,16Z,19Z)) => S-Adenosylhomocysteine + PE-NMe(20:4(5Z,8Z,11Z,14Z)/22:5(7Z,10Z,13Z,16Z,19Z))
PE-NMe(20:4(5Z,8Z,11Z,14Z)/22:5(7Z,10Z,13Z,16Z,19Z)) + S-Adenosylmethionine => PE-NMe2(20:4(5Z,8Z,11Z,14Z)/22:5(7Z,10Z,13Z,16Z,19Z)) + S-Adenosylhomocysteine
S-Adenosylmethionine + PE-NMe2(20:4(5Z,8Z,11Z,14Z)/22:5(7Z,10Z,13Z,16Z,19Z)) => S-Adenosylhomocysteine + PC(20:4(5Z,8Z,11Z,14Z)/22:5(7Z,10Z,13Z,16Z,19Z))
S-Adenosylmethionine + PE(20:4(5Z,8Z,11Z,14Z)/22:6(4Z,7Z,10Z,13Z,16Z,19Z)) => S-Adenosylhomocysteine + PE-NMe(20:4(5Z,8Z,11Z,14Z)/22:6(4Z,7Z,10Z,13Z,16Z,19Z))
PE-NMe(20:4(5Z,8Z,11Z,14Z)/22:6(4Z,7Z,10Z,13Z,16Z,19Z)) + S-Adenosylmethionine => PE-NMe2(20:4(5Z,8Z,11Z,14Z)/22:6(4Z,7Z,10Z,13Z,16Z,19Z)) + S-Adenosylhomocysteine
S-Adenosylmethionine + PE-NMe2(20:4(5Z,8Z,11Z,14Z)/22:6(4Z,7Z,10Z,13Z,16Z,19Z)) => S-Adenosylhomocysteine + PC(20:4(5Z,8Z,11Z,14Z)/22:6(4Z,7Z,10Z,13Z,16Z,19Z))
S-Adenosylmethionine + PE(20:4(5Z,8Z,11Z,14Z)/24:0) => S-Adenosylhomocysteine + PE-NMe(20:4(5Z,8Z,11Z,14Z)/24:0)
PE-NMe(20:4(5Z,8Z,11Z,14Z)/24:0) + S-Adenosylmethionine => PE-NMe2(20:4(5Z,8Z,11Z,14Z)/24:0) + S-Adenosylhomocysteine
S-Adenosylmethionine + PE-NMe2(20:4(5Z,8Z,11Z,14Z)/24:0) => S-Adenosylhomocysteine + PC(20:4(5Z,8Z,11Z,14Z)/24:0)
S-Adenosylmethionine + PE(20:4(5Z,8Z,11Z,14Z)/24:1(15Z)) => S-Adenosylhomocysteine + PE-NMe(20:4(5Z,8Z,11Z,14Z)/24:1(15Z))
PE-NMe(20:4(5Z,8Z,11Z,14Z)/24:1(15Z)) + S-Adenosylmethionine => PE-NMe2(20:4(5Z,8Z,11Z,14Z)/24:1(15Z)) + S-Adenosylhomocysteine
S-Adenosylmethionine + PE-NMe2(20:4(5Z,8Z,11Z,14Z)/24:1(15Z)) => S-Adenosylhomocysteine + PC(20:4(5Z,8Z,11Z,14Z)/24:1(15Z))
S-Adenosylmethionine + PE(20:4(8Z,11Z,14Z,17Z)/20:4(8Z,11Z,14Z,17Z)) => S-Adenosylhomocysteine + PE-NMe(20:4(8Z,11Z,14Z,17Z)/20:4(8Z,11Z,14Z,17Z))
PE-NMe(20:4(8Z,11Z,14Z,17Z)/20:4(8Z,11Z,14Z,17Z)) + S-Adenosylmethionine => PE-NMe2(20:4(8Z,11Z,14Z,17Z)/20:4(8Z,11Z,14Z,17Z)) + S-Adenosylhomocysteine
S-Adenosylmethionine + PE-NMe2(20:4(8Z,11Z,14Z,17Z)/20:4(8Z,11Z,14Z,17Z)) => S-Adenosylhomocysteine + PC(20:4(8Z,11Z,14Z,17Z)/20:4(8Z,11Z,14Z,17Z))
S-Adenosylmethionine + PE(20:4(8Z,11Z,14Z,17Z)/20:5(5Z,8Z,11Z,14Z,17Z)) => S-Adenosylhomocysteine + PE-NMe(20:4(8Z,11Z,14Z,17Z)/20:5(5Z,8Z,11Z,14Z,17Z))
PE-NMe(20:4(8Z,11Z,14Z,17Z)/20:5(5Z,8Z,11Z,14Z,17Z)) + S-Adenosylmethionine => PE-NMe2(20:4(8Z,11Z,14Z,17Z)/20:5(5Z,8Z,11Z,14Z,17Z)) + S-Adenosylhomocysteine
S-Adenosylmethionine + PE-NMe2(20:4(8Z,11Z,14Z,17Z)/20:5(5Z,8Z,11Z,14Z,17Z)) => S-Adenosylhomocysteine + PC(20:4(8Z,11Z,14Z,17Z)/20:5(5Z,8Z,11Z,14Z,17Z))
S-Adenosylmethionine + PE(20:4(8Z,11Z,14Z,17Z)/22:0) => S-Adenosylhomocysteine + PE-NMe(20:4(8Z,11Z,14Z,17Z)/22:0)
PE-NMe(20:4(8Z,11Z,14Z,17Z)/22:0) + S-Adenosylmethionine => PE-NMe2(20:4(8Z,11Z,14Z,17Z)/22:0) + S-Adenosylhomocysteine
S-Adenosylmethionine + PE-NMe2(20:4(8Z,11Z,14Z,17Z)/22:0) => S-Adenosylhomocysteine + PC(20:4(8Z,11Z,14Z,17Z)/22:0)
S-Adenosylmethionine + PE(20:4(8Z,11Z,14Z,17Z)/22:1(13Z)) => S-Adenosylhomocysteine + PE-NMe(20:4(8Z,11Z,14Z,17Z)/22:1(13Z))
PE-NMe(20:4(8Z,11Z,14Z,17Z)/22:1(13Z)) + S-Adenosylmethionine => PE-NMe2(20:4(8Z,11Z,14Z,17Z)/22:1(13Z)) + S-Adenosylhomocysteine
S-Adenosylmethionine + PE-NMe2(20:4(8Z,11Z,14Z,17Z)/22:1(13Z)) => S-Adenosylhomocysteine + PC(20:4(8Z,11Z,14Z,17Z)/22:1(13Z))
S-Adenosylmethionine + PE(20:4(8Z,11Z,14Z,17Z)/22:2(13Z,16Z)) => S-Adenosylhomocysteine + PE-NMe(20:4(8Z,11Z,14Z,17Z)/22:2(13Z,16Z))
PE-NMe(20:4(8Z,11Z,14Z,17Z)/22:2(13Z,16Z)) + S-Adenosylmethionine => PE-NMe2(20:4(8Z,11Z,14Z,17Z)/22:2(13Z,16Z)) + S-Adenosylhomocysteine
S-Adenosylmethionine + PE-NMe2(20:4(8Z,11Z,14Z,17Z)/22:2(13Z,16Z)) => S-Adenosylhomocysteine + PC(20:4(8Z,11Z,14Z,17Z)/22:2(13Z,16Z))
S-Adenosylmethionine + PE(20:4(8Z,11Z,14Z,17Z)/22:4(7Z,10Z,13Z,16Z)) => S-Adenosylhomocysteine + PE-NMe(20:4(8Z,11Z,14Z,17Z)/22:4(7Z,10Z,13Z,16Z))
PE-NMe(20:4(8Z,11Z,14Z,17Z)/22:4(7Z,10Z,13Z,16Z)) + S-Adenosylmethionine => PE-NMe2(20:4(8Z,11Z,14Z,17Z)/22:4(7Z,10Z,13Z,16Z)) + S-Adenosylhomocysteine
S-Adenosylmethionine + PE-NMe2(20:4(8Z,11Z,14Z,17Z)/22:4(7Z,10Z,13Z,16Z)) => S-Adenosylhomocysteine + PC(20:4(8Z,11Z,14Z,17Z)/22:4(7Z,10Z,13Z,16Z))
S-Adenosylmethionine + PE(20:4(8Z,11Z,14Z,17Z)/22:5(4Z,7Z,10Z,13Z,16Z)) => S-Adenosylhomocysteine + PE-NMe(20:4(8Z,11Z,14Z,17Z)/22:5(4Z,7Z,10Z,13Z,16Z))
PE-NMe(20:4(8Z,11Z,14Z,17Z)/22:5(4Z,7Z,10Z,13Z,16Z)) + S-Adenosylmethionine => PE-NMe2(20:4(8Z,11Z,14Z,17Z)/22:5(4Z,7Z,10Z,13Z,16Z)) + S-Adenosylhomocysteine
S-Adenosylmethionine + PE-NMe2(20:4(8Z,11Z,14Z,17Z)/22:5(4Z,7Z,10Z,13Z,16Z)) => S-Adenosylhomocysteine + PC(20:4(8Z,11Z,14Z,17Z)/22:5(4Z,7Z,10Z,13Z,16Z))
S-Adenosylmethionine + PE(20:4(8Z,11Z,14Z,17Z)/22:5(7Z,10Z,13Z,16Z,19Z)) => S-Adenosylhomocysteine + PE-NMe(20:4(8Z,11Z,14Z,17Z)/22:5(7Z,10Z,13Z,16Z,19Z))
PE-NMe(20:4(8Z,11Z,14Z,17Z)/22:5(7Z,10Z,13Z,16Z,19Z)) + S-Adenosylmethionine => PE-NMe2(20:4(8Z,11Z,14Z,17Z)/22:5(7Z,10Z,13Z,16Z,19Z)) + S-Adenosylhomocysteine
S-Adenosylmethionine + PE-NMe2(20:4(8Z,11Z,14Z,17Z)/22:5(7Z,10Z,13Z,16Z,19Z)) => S-Adenosylhomocysteine + PC(20:4(8Z,11Z,14Z,17Z)/22:5(7Z,10Z,13Z,16Z,19Z))
S-Adenosylmethionine + PE(20:4(8Z,11Z,14Z,17Z)/22:6(4Z,7Z,10Z,13Z,16Z,19Z)) => S-Adenosylhomocysteine + PE-NMe(20:4(8Z,11Z,14Z,17Z)/22:6(4Z,7Z,10Z,13Z,16Z,19Z))
PE-NMe(20:4(8Z,11Z,14Z,17Z)/22:6(4Z,7Z,10Z,13Z,16Z,19Z)) + S-Adenosylmethionine => PE-NMe2(20:4(8Z,11Z,14Z,17Z)/22:6(4Z,7Z,10Z,13Z,16Z,19Z)) + S-Adenosylhomocysteine
S-Adenosylmethionine + PE-NMe2(20:4(8Z,11Z,14Z,17Z)/22:6(4Z,7Z,10Z,13Z,16Z,19Z)) => S-Adenosylhomocysteine + PC(20:4(8Z,11Z,14Z,17Z)/22:6(4Z,7Z,10Z,13Z,16Z,19Z))
S-Adenosylmethionine + PE(20:4(8Z,11Z,14Z,17Z)/24:0) => S-Adenosylhomocysteine + PE-NMe(20:4(8Z,11Z,14Z,17Z)/24:0)
PE-NMe(20:4(8Z,11Z,14Z,17Z)/24:0) + S-Adenosylmethionine => PE-NMe2(20:4(8Z,11Z,14Z,17Z)/24:0) + S-Adenosylhomocysteine
S-Adenosylmethionine + PE-NMe2(20:4(8Z,11Z,14Z,17Z)/24:0) => S-Adenosylhomocysteine + PC(20:4(8Z,11Z,14Z,17Z)/24:0)
S-Adenosylmethionine + PE(20:4(8Z,11Z,14Z,17Z)/24:1(15Z)) => S-Adenosylhomocysteine + PE-NMe(20:4(8Z,11Z,14Z,17Z)/24:1(15Z))

Enzyme or complex: Phosphatidylethanolamine N-methyltransferase (Pemt, UniProt Q08388) (part 6 of 7)